AGORA2 Escherichia coli TA280: Glycine, serine, alanine, and threonine metabolism
Organism: Escherichia coli TA280
20 reactions and 26 genes.

reaction | equation | compartment | EC | gene rule | PMID
aspartate kinase, irreversible | L-aspartate + ATP → 4-Phospho-L-aspartate + ADP | cytosol | - | 656444.3.320.peg or 656444.3.5330.peg or 656444.3.5416.peg | -
aspartate-semialdehyde dehydrogenase | L-Aspartate 4-semialdehyde + Nicotinamide adenine dinucleotide phosphate + hydrogenphosphate ⇌ 4-Phospho-L-aspartate + proton + Nicotinamide adenine dinucleotide phosphate - reduced | cytosol | 1.2.1.11 | 656444.3.3323_2.peg or 656444.3.4705_2.peg | -
choline dehydrogenase | Choline + Nicotinamide adenine dinucleotide → betaine aldehyde + proton + Nicotinamide adenine dinucleotide - reduced | cytosol | 1.1.1.-, 1.1.1.1 | ECNG_RS03550 | -
betaine-aldehyde dehydrogenase | betaine aldehyde + Water + Nicotinamide adenine dinucleotide → glycine betaine + 2 proton + Nicotinamide adenine dinucleotide - reduced | cytosol | 1.2.1.8 | ECNG_RS03555 | -
betaine-aldehyde dehydrogenase | betaine aldehyde + Water + Nicotinamide adenine dinucleotide phosphate → glycine betaine + 2 proton + Nicotinamide adenine dinucleotide phosphate - reduced | cytosol | 1.2.1.8 | ECNG_RS03555 | -
homoserine dehydrogenase (NADH) | L-homoserine + Nicotinamide adenine dinucleotide ⇌ L-Aspartate 4-semialdehyde + proton + Nicotinamide adenine dinucleotide - reduced | cytosol | 1.1.1.3 | 656444.3.320_1.peg or 656444.3.5330_1.peg | -
homoserine dehydrogenase (NADPH) | L-homoserine + Nicotinamide adenine dinucleotide phosphate ⇌ L-Aspartate 4-semialdehyde + proton + Nicotinamide adenine dinucleotide phosphate - reduced | cytosol | 1.1.1.3 | 656444.3.320.peg or 656444.3.5330.peg | -
homoserine kinase | ATP + L-homoserine → ADP + proton + O-phosphonato-L-homoserine(2-) | cytosol | 2.7.1.39 | 656444.3.321_6.peg | -
Threonine Synthase | Water + O-phosphonato-L-homoserine(2-) → hydrogenphosphate + L-threonine | cytosol | 4.2.3.1 | 656444.3.322.peg | -
Threonine aldolase | L-threonine → Acetaldehyde + Glycine | cytosol | - | 656444.3.1481.peg | -
glycine-cleavage complex | Glycine + proton + Lipoylprotein → S-Aminomethyldihydrolipoylprotein + Carbon dioxide | cytosol | 1.4.4.2 | ECNG_RS18980 | -
glycine cleavage complex | S-Aminomethyldihydrolipoylprotein + 5,6,7,8-Tetrahydrofolate → Dihydrolipolprotein + 5,10-Methylenetetrahydrofolate + Ammonium | cytosol | 2.1.2.10 | ECNG_RS18985 and ECNG_RS18990 | -
glycine-cleavage complex | Dihydrolipolprotein + Nicotinamide adenine dinucleotide → proton + Lipoylprotein + Nicotinamide adenine dinucleotide - reduced | cytosol | 1.8.1.4 | ECNG_RS02110 or (ECNG_RS18980 and ECNG_RS18985) or unknown genes and ECNG_RS18985) | -
Glycine Hydroxymethyltransferase, Reversible | L-serine + 5,6,7,8-Tetrahydrofolate ⇌ Glycine + Water + 5,10-Methylenetetrahydrofolate | cytosol | 2.1.2.1 | 656444.3.3554.peg | -
glycine C-acetyltransferase | Acetyl-CoA + Glycine ⇌ L-2-amino-3-oxobutanoic acid + Coenzyme A | cytosol | 2.3.1.29 | 656444.3.4223_5.peg or 656444.3.4935_4.peg | -
L-threonine dehydrogenase | Nicotinamide adenine dinucleotide + L-threonine → L-2-amino-3-oxobutanoic acid + proton + Nicotinamide adenine dinucleotide - reduced | cytosol | 1.1.1.103 | 656444.3.4934.peg | -
L-Threonine Deaminase | L-threonine → 2-Oxobutanoate + Ammonium | cytosol | 4.3.1.19 | 656444.3.4379_2.peg or 656444.3.5108_3.peg | -
Phosphoserine Transaminase | 3-phosphonatooxypyruvate(3-) + L-glutamate → 2-Oxoglutarate + O-Phospho-L-serine | cytosol | 2.6.1.52 | 656444.3.1526_2.peg | -
Phosphoserine Phosphatase (L-Serine) | Water + O-Phospho-L-serine → hydrogenphosphate + L-serine | cytosol | 3.1.3.3 | 656444.3.294_4.peg or 656444.3.3564_6.peg | -
d_Serine deaminase | D-serine → Ammonium + Pyruvate | cytosol | 4.3.1.18 | ECNG_RS15670 | -

Genes: 656444.3.3323_2.peg, 656444.3.4705_2.peg, 656444.3.320.peg, 656444.3.5330.peg, 656444.3.5416.peg, ECNG_RS03555, ECNG_RS03550, ECNG_RS18980, ECNG_RS18985, ECNG_RS18990, ECNG_RS02110, 656444.3.3554.peg, 656444.3.4223_5.peg, 656444.3.4935_4.peg, 656444.3.320_1.peg, 656444.3.5330_1.peg, 656444.3.321_6.peg, 656444.3.1526_2.peg, 656444.3.294_4.peg, 656444.3.3564_6.peg, ECNG_RS15670, 656444.3.1481.peg, 656444.3.4934.peg, 656444.3.4379_2.peg, 656444.3.5108_3.peg, 656444.3.322.peg